# Phosphonate and phosphinate metabolism - Lysinibacillus sp. PLM2
KEGG pathway lyp00440
Organism: Lysinibacillus sp. PLM2 (Prokaryotes > Bacteria > Bacilli > Lysinibacillus)
The steps and any description are KEGG's general ones. This genome's genes are matched to them by orthology.
Class: Metabolism > Metabolism of other amino acids

Natural products containing carbon-phosphorous bonds, so-called C-P compounds, are derivatives of phosphonate and phosphinate with substitution of alkyl group for hydrogen of phosphorus-hydrogen bonds. C-P compounds have been found in many organisms, but only protists and bacteria, mostly Actinobacteria, have biosynthetic capacity. A common reaction in the biosynthetic pathway is C-P bond forming reaction from phosphoenolpyruvate (PEP) to phosphonopyruvate (PnPy) catalyzed by PEP phosphomutase. 2-Aminoethylphosphonate (AEP) is the most abundant C-P compound in the natural world. AEP derivatives include phosphonoprotein, phosphonoglycan, and phosphonolipid. Other known C-P compounds are bioactive substances used in medicine (antibiotics) and agriculture (herbicide) such as fosfomycin, FR-33289, rhizocticin, and bialaphos.

## Reactions
* Methylphosphonate => alpha-D-Ribose 1-methylphosphonate 5-triphosphate. ATP + Methylphosphonate <=> alpha-D-Ribose 1-methylphosphonate 5-triphosphate + Adenine (R10185, EC 2.7.8.37). Catalysed by alpha-D-ribose 1-methylphosphonate 5-triphosphate synthase subunit PhnL: phnL (MTP04_01920); alpha-D-ribose 1-methylphosphonate 5-triphosphate synthase subunit PhnI: phnI (MTP04_01880); alpha-D-ribose 1-methylphosphonate 5-triphosphate synthase subunit PhnH: phnH (MTP04_01870); alpha-D-ribose 1-methylphosphonate 5-triphosphate synthase subunit PhnG: phnG (MTP04_01860).
* alpha-D-Ribose 1-methylphosphonate 5-triphosphate => alpha-D-Ribose 1-methylphosphonate 5-phosphate. alpha-D-Ribose 1-methylphosphonate 5-triphosphate + H2O <=> alpha-D-Ribose 1-methylphosphonate 5-phosphate + Diphosphate (R10186, EC 3.6.1.63). Catalysed by alpha-D-ribose 1-methylphosphonate 5-triphosphate diphosphatase: phnM (MTP04_01910).
* alpha-D-Ribose 1-methylphosphonate 5-phosphate => Methane + alpha-D-Ribose 1,2-cyclic phosphate 5-phosphate. alpha-D-Ribose 1-methylphosphonate 5-phosphate + S-Adenosyl-L-methionine + Reduced acceptor <=> alpha-D-Ribose 1,2-cyclic phosphate 5-phosphate + Methane + L-Methionine + 5'-Deoxyadenosine + Acceptor (R10204, EC 4.7.1.1). Catalysed by alpha-D-ribose 1-methylphosphonate 5-phosphate C-P lyase: phnJ (MTP04_01890).
* alpha-D-Ribose 1,2-cyclic phosphate 5-phosphate => D-Ribose 2,5-bisphosphate. alpha-D-Ribose 1,2-cyclic phosphate 5-phosphate + H2O <=> D-Ribose 2,5-bisphosphate (R10972, EC 3.1.4.57). Catalysed by phosphoribosyl 1,2-cyclic phosphate 1,2-diphosphodiesterase: MTP04_01930.
* D-Ribose 2,5-bisphosphate => D-Ribose 5-phosphate. D-Ribose 2,5-bisphosphate + H2O <=> D-Ribose 5-phosphate + Orthophosphate (R10973, EC 3.1.4.57). Catalysed by phosphoribosyl 1,2-cyclic phosphate 1,2-diphosphodiesterase: MTP04_01930.
